Reactions with no subsystem in Chlamydophila felis (strain Fe/C-56) (part 2 of 3)
Subsystem of Path2Models BMID000000140847, a genome-scale metabolic model of Chlamydophila felis (strain Fe/C-56). It holds 375 reactions and 159 genes.

- H2O + a trans dodec-2-enoyl-[acp] ⇌ a (R)-3-hydroxydodecanoyl-[acp] in the intracellular. MNXR23875_i (EC 4.2.1.59), no gene assigned.
- (4S)-4-hydroxy-2,3,4,5-tetrahydro-(2S)-dipicolinate + NADPH + H(+) ⇌ (S)-2,3,4,5-tetrahydrodipicolinate(2-) + NADP(+) + H2O in the intracellular. RXN-14014, encoded by MetaCyc_GJCG_315_MONOMER.
- H(+) + oxalatosuccinate(3-) + NADPH ⇌ D-threo-isocitrate(3-) + NADP(+) in the intracellular. MNXR5632_i (EC 1.1.1.-, 1.1.1.42), no gene assigned.
- H2O + cis-aconitate(3-) ⇌ D-threo-isocitrate(3-) in the intracellular. MNXR444_i (EC 4.2.1.3), no gene assigned.
- H(+) + NADPH + 3-oxo-docosapentaenoyl-CoA ⇌ NADP(+) + 3-hydroxy-docosapentaenoyl-CoA in the intracellular. MNXR62989_i (EC 1.1.1.100), encoded by MetaCyc_GJCG_311_MONOMER or MetaCyc_GJCG_545_MONOMER.
- H(+) + NADPH + a trans hexadecenoyl-[acp] ⇌ a palmitoyl-[acp] + NADP(+) in the intracellular. MNXR23883_i (EC 1.3.1.39), no gene assigned.
- H2O + a palmitoyl-[acp] ⇌ H(+) + palmitate + holo-[acyl-carrier protein] in the intracellular. MNXR37887_i (EC 3.1.2.14), no gene assigned.
- a cis-delta19-C38:1-[acp] + a malonyl-[acp] ⇌ a cis-delta21-3-oxo-C40:1-[acp] + CO(2) + holo-[acyl-carrier protein] in the intracellular. MNXR64018_i (EC 2.3.1.41), encoded by MetaCyc_GJCG_171_MONOMER or MetaCyc_GJCG_547_MONOMER.
- H(+) + a cis-delta21-3-oxo-C40:1-[acp] + NADPH ⇌ a cis-delta21-3-hydroxyC40:1-[acp] + NADP(+) in the intracellular. MNXR64043_i (EC 1.1.1.100), encoded by MetaCyc_GJCG_311_MONOMER.
- H(+) + NADPH + a trans tetradec-2-enoyl-[acp] ⇌ NADP(+) + a myristoyl-[acp] in the intracellular. MNXR23880_i (EC 1.3.1.39), no gene assigned.
- H(+) + NADH(2-) + a trans tetradec-2-enoyl-[acp] ⇌ a myristoyl-[acp] + NAD(+) in the intracellular. MNXR23953_i (EC 1.3.1.9), no gene assigned.
- H(+) + a myristoyl-[acp] + malonyl-CoA ⇌ CoA + CO(2) + a 3-oxo-palmitoyl-[acp] in the intracellular. MNXR63797_i (EC 2.3.1.41), encoded by MetaCyc_GJCG_171_MONOMER or MetaCyc_GJCG_547_MONOMER.
- CO(2) + a 3-oxo-palmitoyl-[acp] + holo-[acyl-carrier protein] ⇌ a myristoyl-[acp] + a malonyl-[acp] in the intracellular. MNXR37885_i (EC 2.3.1.41), no gene assigned.
- ATP + myristate + holo-[acyl-carrier protein] ⇌ diphosphate(3-) + AMP + a myristoyl-[acp] in the intracellular. MNXR62884_i (EC 6.2.1.20), no gene assigned.
- a biotinylated [BCCP monomer] + diphosphate(3-) + AMP ⇌ a [biotin-carboxyl-carrier protein monomer] + ATP + biotin in the intracellular. MNXR20176_i (EC 6.3.4.15), encoded by MetaCyc_GJCG_116_MONOMER.
- H(+) + biotin + 2 5'-deoxyadenosine + 2 L-methionine zwitterion + an unsulfurated sulfur acceptor ⇌ dethiobiotin(1-) + 2 S-adenosyl-L-methionine + S-sulfanyl-[acceptor] in the intracellular. MNXR49040_i (EC 2.8.1.6), encoded by MetaCyc_GJCG_310_MONOMER or MetaCyc_GJCG_321_MONOMER.
- an L-cysteine desulfurase + S-sulfanyl-[acceptor] ⇌ an [L-cysteine desulfurase]-S-sulfanyl-L-cysteine + a sulfur acceptor in the intracellular. MNXR49618_i, encoded by MetaCyc_GJCG_112_MONOMER or MetaCyc_GJCG_632_MONOMER.
- L-cysteine zwitterion + an L-cysteine desulfurase ⇌ L-alanine zwitterion + an [L-cysteine desulfurase]-S-sulfanyl-L-cysteine in the intracellular. MNXR24160_i (EC 2.8.1.7), encoded by MetaCyc_GJCG_112_MONOMER or MetaCyc_GJCG_632_MONOMER.
- AMP + an L-cysteine desulfurase + a thiocarboxy-adenylated-[ThiS-Protein] ⇌ an [L-cysteine desulfurase]-S-sulfanyl-L-cysteine + a carboxy-adenylated-[ThiS sulfur-carrier protein] in the intracellular. MNXR22265_i, no gene assigned.
- a ThiI sulfur-carrier protein + AMP + a thiocarboxy-adenylated-[ThiS-Protein] ⇌ a [ThiI sulfur-carrier protein]-S-sulfanylcysteine + a carboxy-adenylated-[ThiS sulfur-carrier protein] in the intracellular. MNXR24016_i, no gene assigned.
- L-cysteine zwitterion + a [ThiI sulfur-carrier protein]-L-cysteine ⇌ a [ThiI sulfur-carrier protein]-S-sulfanylcysteine + L-alanine zwitterion in the intracellular. MNXR49832_i (EC 2.8.1.7), encoded by MetaCyc_GJCG_112_MONOMER or MetaCyc_GJCG_632_MONOMER.
- H(+) + L-cysteine zwitterion + a sulfur acceptor ⇌ L-alanine zwitterion + S-sulfanyl-[acceptor] in the intracellular. MNXR62633_i (EC 2.8.1.7), encoded by MetaCyc_GJCG_112_MONOMER or MetaCyc_GJCG_632_MONOMER.
- diphosphate(3-) + a carboxy-adenylated-[ThiS sulfur-carrier protein] ⇌ a ThiS sulfur-carrier protein + ATP in the intracellular. MNXR24017_i (EC 2.7.7.73), no gene assigned.
- 2-iminoacetate + 1-deoxy-D-xylulose 5-phosphate(2-) + a thiocarboxy-adenylated-[ThiS-Protein] ⇌ a ThiS sulfur-carrier protein + 2 H2O + (R,Z)- 2-(2-carboxy-4-methylthiazol-5(2H)-ylidene)ethyl phosphate in the intracellular. MNXR24802_i (EC 2.8.1.10), no gene assigned.
- H(+) + S-adenosyl-L-homocysteine + tRNA containing 5-methylaminomethyl-2-thiouridylate ⇌ S-adenosyl-L-methionine + a tRNA containing 5-aminomethyl-2-thiouridine in the intracellular. S-adenosyl-L-methionine:tRNA 5-methylaminomethyl-2-thiouridine methyltransferase (EC 2.1.1.61), encoded by MetaCyc_GJCG_679_MONOMER.
- 2 H(+) + an epoxyqueuosine34 in tRNA + adenine + L-methionine zwitterion ⇌ a 7-aminomethyl-7-deazaguanosine34 in tRNA + S-adenosyl-L-methionine in the intracellular. MNXR24120_i (EC 2.4.99.17), no gene assigned.
- 7-ammoniomethyl-7-deazaguanine + a guanine34 in tRNA ⇌ a 7-aminomethyl-7-deazaguanosine34 in tRNA + guanine in the intracellular. MNXR63854_i (EC 2.4.2.29), encoded by MetaCyc_GJCG_439_MONOMER.
- H(+) + queuine + a guanine34 in tRNA ⇌ guanine + queuosine at position 34 of a tRNA in the intracellular. MNXR62085_i (EC 2.4.2.29), encoded by MetaCyc_GJCG_439_MONOMER.
- an epoxyqueuosine34 in tRNA ⇌ queuosine at position 34 of a tRNA in the intracellular. MNXR49556_i, no gene assigned.
- S-adenosyl-L-homocysteine + N7-methylguanine46 in tRNA ⇌ guanine46 in tRNA + S-adenosyl-L-methionine in the intracellular. MNXR24845_i (EC 2.1.1.33), encoded by MetaCyc_GJCG_248_MONOMER.
- diphosphate(3-) + AMP + a palmitoyl-[acp] ⇌ palmitate + ATP + holo-[acyl-carrier protein] in the intracellular. MNXR62885_i (EC 6.2.1.20), no gene assigned.
- a palmitoyl-[acp] + a malonyl-[acp] ⇌ a 3-oxo-stearoyl-[acp] + CO(2) + holo-[acyl-carrier protein] in the intracellular. RXN3O-1803, encoded by MetaCyc_GJCG_171_MONOMER or MetaCyc_GJCG_547_MONOMER.
- H(+) + a palmitoyl-[acp] + malonyl-CoA ⇌ a 3-oxo-stearoyl-[acp] + CoA + CO(2) in the intracellular. MNXR63788_i (EC 2.3.1.41), encoded by MetaCyc_GJCG_171_MONOMER or MetaCyc_GJCG_547_MONOMER.
- H(+) + a 3-oxo-stearoyl-[acp] + NADPH ⇌ a (R)-3-hydroxystearoyl-[acp] + NADP(+) in the intracellular. MNXR23932_i (EC 1.1.1.100), encoded by MetaCyc_GJCG_545_MONOMER.
- a trans-octadec-2-enoyl-[acp] + H2O ⇌ a (R)-3-hydroxystearoyl-[acp] in the intracellular. MNXR23933_i (EC 4.2.1.59), no gene assigned.
- H(+) + NADPH + a trans dodec-2-enoyl-[acp] ⇌ NADP(+) + a dodecanoyl-[acp] in the intracellular. MNXR23876_i (EC 1.3.1.39), no gene assigned.
- H(+) + a dodecanoyl-[acp] + malonyl-CoA ⇌ CoA + CO(2) + a 3-oxo-myristoyl-[acp] in the intracellular. MNXR63796_i (EC 2.3.1.41), encoded by MetaCyc_GJCG_171_MONOMER or MetaCyc_GJCG_547_MONOMER.
- H(+) + NADPH + a 3-oxo-myristoyl-[acp] ⇌ NADP(+) + an (3R)-3-hydroxymyristoyl-[acp] in the intracellular. MNXR23878_i (EC 1.1.1.100), encoded by MetaCyc_GJCG_311_MONOMER.
- H(+) + NADPH + a trans hex-2-enoyl-[acp] ⇌ NADP(+) + a hexanoyl-[acp] in the intracellular. MNXR23866_i (EC 1.3.1.39), no gene assigned.
- H(+) + NADH(2-) + a trans hex-2-enoyl-[acp] ⇌ a hexanoyl-[acp] + NAD(+) in the intracellular. MNXR23949_i (EC 1.3.1.9), no gene assigned.
- H(+) + a hexanoyl-[acp] + malonyl-CoA ⇌ CoA + CO(2) + a 3-oxo-octanoyl-[acp] in the intracellular. MNXR63793_i (EC 2.3.1.41), encoded by MetaCyc_GJCG_171_MONOMER or MetaCyc_GJCG_547_MONOMER.
- H(+) + NADPH + a 3-oxo-octanoyl-[acp] ⇌ a (R)-3-hydroxyoctanoyl-[acp] + NADP(+) in the intracellular. MNXR23868_i (EC 1.1.1.100), encoded by MetaCyc_GJCG_311_MONOMER.
- H2O + a trans oct-2-enoyl-[acp] ⇌ a (R)-3-hydroxyoctanoyl-[acp] in the intracellular. MNXR20007_i (EC 4.2.1.59), no gene assigned.
- H(+) + NADPH + a crotonyl-[acp] ⇌ NADP(+) + a butyryl-[acp] in the intracellular. MNXR23862_i (EC 1.3.1.39), no gene assigned.
- H(+) + a butyryl-[acp] + malonyl-CoA ⇌ CoA + CO(2) + a 3-oxo-hexanoyl-[acp] in the intracellular. MNXR63792_i (EC 2.3.1.41), encoded by MetaCyc_GJCG_171_MONOMER or MetaCyc_GJCG_547_MONOMER.
- CO(2) + a 3-oxo-hexanoyl-[acp] + holo-[acyl-carrier protein] ⇌ a butyryl-[acp] + a malonyl-[acp] in the intracellular. MNXR37880_i (EC 2.3.1.41), encoded by MetaCyc_GJCG_171_MONOMER or MetaCyc_GJCG_547_MONOMER.
- H(+) + NADH(2-) + a crotonyl-[acp] ⇌ a butyryl-[acp] + NAD(+) in the intracellular. MNXR23948_i (EC 1.3.1.9), no gene assigned.
- H(+) + NADH(2-) + a [lipoyl-carrier protein] N6-lipoyl-L-lysine ⇌ a [lipoyl-carrier protein] N6-dihydrolipoyl-L-lysine + NAD(+) in the intracellular. MNXR61473_i (EC 1.8.1.4), encoded by MetaCyc_GJCG_83_MONOMER.
- H(+) + NADH(2-) + a trans hexadecenoyl-[acp] ⇌ a palmitoyl-[acp] + NAD(+) in the intracellular. MNXR23954_i (EC 1.3.1.9), no gene assigned.
- H(+) + NADH(2-) + a trans dodec-2-enoyl-[acp] ⇌ a dodecanoyl-[acp] + NAD(+) in the intracellular. MNXR23952_i (EC 1.3.1.9), no gene assigned.
- ATP + laurate + holo-[acyl-carrier protein] ⇌ diphosphate(3-) + AMP + a dodecanoyl-[acp] in the intracellular. MNXR54932_i (EC 6.2.1.20), encoded by MetaCyc_GJCG_177_MONOMER.
- ATP + octanoate + holo-[acyl-carrier protein] ⇌ diphosphate(3-) + AMP + an octanoyl-[acp] in the intracellular. MNXR37668_i (EC 6.2.1.20), encoded by MetaCyc_GJCG_177_MONOMER.
- H(+) + NADH(2-) + a trans oct-2-enoyl-[acp] ⇌ an octanoyl-[acp] + NAD(+) in the intracellular. MNXR23950_i (EC 1.3.1.9), no gene assigned.
- H(+) + an octanoyl-[acp] + malonyl-CoA ⇌ CoA + CO(2) + a 3-oxo-decanoyl-[acp] in the intracellular. MNXR63794_i (EC 2.3.1.41), encoded by MetaCyc_GJCG_171_MONOMER or MetaCyc_GJCG_547_MONOMER.
- H(+) + NADPH + a 3-oxo-decanoyl-[acp] ⇌ NADP(+) + an (R)-3-hydroxydecanoyl-[acp] in the intracellular. MNXR23871_i (EC 1.1.1.100), encoded by MetaCyc_GJCG_311_MONOMER.
- H2O + a trans-Δ2-decenoyl-[acp] ⇌ an (R)-3-hydroxydecanoyl-[acp] in the intracellular. MNXR20342_i (EC 4.2.1.59), no gene assigned.
- a stearoyl-[acp] + NADP(+) ⇌ a trans-octadec-2-enoyl-[acp] + NADPH + H(+) in the intracellular. RXN3O-5293, encoded by MetaCyc_GJCG_645_MONOMER.
- H(+) + NADH(2-) + a trans-octadec-2-enoyl-[acp] ⇌ a stearoyl-[acp] + NAD(+) in the intracellular. MNXR23934_i (EC 1.3.1.9), no gene assigned.
- H2O + a stearoyl-[acp] ⇌ H(+) + stearate + holo-[acyl-carrier protein] in the intracellular. MNXR63775_i (EC 3.1.2.14), no gene assigned.
- a 3-oxo-cis-Δ9-hexadecenoyl-[acp] + CO(2) + holo-[acyl-carrier protein] ⇌ a cis-Δ7-tetradecenoyl-[acp] + a malonyl-[acp] in the intracellular. MNXR37316_i (EC 2.3.1.41), encoded by MetaCyc_GJCG_171_MONOMER or MetaCyc_GJCG_547_MONOMER.
- H(+) + a trans-Δ3-cis-Δ7-tetradecenoyl-[acp] + NADPH ⇌ a cis-Δ7-tetradecenoyl-[acp] + NADP(+) in the intracellular. MNXR20967_i (EC 1.3.1.10), encoded by MetaCyc_GJCG_645_MONOMER.
- H(+) + a trans-Δ3-cis-Δ5-dodecenoyl-[acp] + NADPH ⇌ a cis-Δ5-dodecenoyl-[acp] + NADP(+) in the intracellular. MNXR24132_i (EC 1.3.1.10), encoded by MetaCyc_GJCG_645_MONOMER.
- a 3-oxo-cis-Δ7-tetradecenoyl-[acp] + CO(2) + holo-[acyl-carrier protein] ⇌ a cis-Δ5-dodecenoyl-[acp] + a malonyl-[acp] in the intracellular. MNXR37315_i (EC 2.3.1.41), encoded by MetaCyc_GJCG_171_MONOMER or MetaCyc_GJCG_547_MONOMER.
- a cis-delta7-C26:1-[acp] + a malonyl-[acp] ⇌ a cis-delta9-3-oxo-C28:1-[acp] + CO(2) + holo-[acyl-carrier protein] in the intracellular. MNXR64033_i (EC 2.3.1.41), encoded by MetaCyc_GJCG_171_MONOMER or MetaCyc_GJCG_547_MONOMER.
- H(+) + a cis-delta9-3-oxo-C28:1-[acp] + NADPH ⇌ a cis-delta9-3-hydroxyC28:1-[acp] + NADP(+) in the intracellular. MNXR64035_i (EC 1.1.1.100), encoded by MetaCyc_GJCG_311_MONOMER.
- H(+) + a trans-2-enoyl-[acyl-carrier protein] + NADPH ⇌ NADP(+) + a 2,3,4-saturated fatty acyl-[acp] in the intracellular. MNXR20331_i (EC 1.3.1.10), encoded by MetaCyc_GJCG_645_MONOMER.
- CO(2) + a 3-oxoacyl-[acp] + holo-[acyl-carrier protein] ⇌ a 2,3,4-saturated fatty acyl-[acp] + a malonyl-[acp] in the intracellular. MNXR36837_i (EC 2.3.1.41), encoded by MetaCyc_GJCG_171_MONOMER or MetaCyc_GJCG_547_MONOMER.
- H(+) + NADH(2-) + a trans-2-enoyl-[acyl-carrier protein] ⇌ a 2,3,4-saturated fatty acyl-[acp] + NAD(+) in the intracellular. MNXR20330_i (EC 1.3.1.9), no gene assigned.
- ATP + fatty acid anion + holo-[acyl-carrier protein] ⇌ diphosphate(3-) + AMP + a 2,3,4-saturated fatty acyl-[acp] in the intracellular. MNXR63930_i (EC 6.2.1.20), encoded by MetaCyc_GJCG_177_MONOMER.
- stearate + ATP + holo-[acyl-carrier protein] ⇌ diphosphate(3-) + AMP + a stearoyl-[acp] in the intracellular. MNXR62886_i (EC 6.2.1.20), no gene assigned.
- H(+) + NADH(2-) + a trans-Δ2-decenoyl-[acp] ⇌ a decanoyl-[acp] + NAD(+) in the intracellular. MNXR23951_i (EC 1.3.1.9), no gene assigned.
- a 3-oxo-pimelyl-[acp] methyl ester + CO(2) + holo-[acyl-carrier protein] ⇌ a glutaryl-[acp] methyl ester + a malonyl-[acp] in the intracellular. MNXR37413_i (EC 2.3.1.41), encoded by MetaCyc_GJCG_171_MONOMER or MetaCyc_GJCG_547_MONOMER.
- H(+) + an enoylglutaryl-[acp] methyl ester + NADPH ⇌ a glutaryl-[acp] methyl ester + NADP(+) in the intracellular. MNXR21508_i (EC 1.3.1.10), encoded by MetaCyc_GJCG_645_MONOMER.
- H(+) + a trans-Δ3-cis-Δ9-hexadecenoyl-[acp] + NADPH ⇌ NADP(+) + a palmitoleoyl-[acp] in the intracellular. MNXR20971_i (EC 1.3.1.10), encoded by MetaCyc_GJCG_645_MONOMER.
- a 3-oxo-cis-vaccenoyl-[acp] + CO(2) + holo-[acyl-carrier protein] ⇌ a palmitoleoyl-[acp] + a malonyl-[acp] in the intracellular. MNXR36778_i (EC 2.3.1.179), no gene assigned.
- H2O + a palmitoleoyl-[acp] ⇌ H(+) + holo-[acyl-carrier protein] + palmitoleate in the intracellular. MNXR37888_i (EC 3.1.2.14), no gene assigned.
- a cis-delta15-C34:1-[acp] + a malonyl-[acp] ⇌ a cis-delta17-3-oxo-C36:1-[acp] + CO(2) + holo-[acyl-carrier protein] in the intracellular. MNXR64084_i (EC 2.3.1.41), encoded by MetaCyc_GJCG_171_MONOMER or MetaCyc_GJCG_547_MONOMER.
- H(+) + a cis-delta17-3-oxo-C36:1-[acp] + NADPH ⇌ a cis-delta17-3-hydroxyC36:1-[acp] + NADP(+) in the intracellular. MNXR64086_i (EC 1.1.1.100), encoded by MetaCyc_GJCG_545_MONOMER.
- H(+) + a trans-2-enoyl-[acyl-carrier protein] + NADPH ⇌ NADP(+) + acyl-[acyl-carrier protein] in the intracellular. Acyl-[acyl-carrier protein]:NADP+ oxidoreductase (EC 1.3.1.10, 1.3.1.39), encoded by MetaCyc_GJCG_645_MONOMER.
- acyl-[acyl-carrier protein] + a reduced flavodoxin + dioxygen ⇌ a 7-hydroxy-long-chain acyl-[acp]: + an oxidized flavodoxin + H2O in the intracellular. RXN-13835, no gene assigned.
- a 7,8-dihydroxy-long-chain acyl-[acp]: + dioxygen + a reduced flavodoxin ⇌ 7-oxoheptanoyl-[acyl-carrier-protein]: + an n-alkanal + 2 H2O + an oxidized flavodoxin in the intracellular. RXN-13991, no gene assigned.
- a 7-hydroxy-long-chain acyl-[acp]: + a reduced flavodoxin + dioxygen ⇌ a 7,8-dihydroxy-long-chain acyl-[acp]: + an oxidized flavodoxin + H2O in the intracellular. RXN-13836, no gene assigned.
- H2O + dATP + an oxidized flavodoxin ⇌ ATP + a reduced flavodoxin in the intracellular. MNXR24365_i, no gene assigned.
- CO(2) + a 3-oxoacyl-[acp] + holo-[acyl-carrier protein] ⇌ a malonyl-[acp] + acyl-[acyl-carrier protein] in the intracellular. MNXR61508_i (EC 2.3.1.41), encoded by MetaCyc_GJCG_171_MONOMER or MetaCyc_GJCG_547_MONOMER.
- a cis-delta17-C36:1-[acp] + a malonyl-[acp] ⇌ a cis-delta19-3-oxo-C38:1-[acp] + CO(2) + holo-[acyl-carrier protein] in the intracellular. MNXR64009_i (EC 2.3.1.41), encoded by MetaCyc_GJCG_171_MONOMER or MetaCyc_GJCG_547_MONOMER.
- H(+) + a cis-delta19-3-oxo-C38:1-[acp] + NADPH ⇌ a cis-delta19-3-hydroxyC38:1-[acp] + NADP(+) in the intracellular. MNXR64012_i (EC 1.1.1.100), encoded by MetaCyc_GJCG_311_MONOMER.
- H(+) + NADPH + an acetoacetyl-[acp] ⇌ NADP(+) + a (R)-3-hydroxybutanoyl-[acp] in the intracellular. MNXR23861_i (EC 1.1.1.100), encoded by MetaCyc_GJCG_311_MONOMER or MetaCyc_GJCG_545_MONOMER.
- H2O + a crotonyl-[acp] ⇌ a (R)-3-hydroxybutanoyl-[acp] in the intracellular. MNXR20006_i (EC 4.2.1.59), no gene assigned.
- H(+) + NADPH + 3-oxo-eicosatrienoyl-CoA ⇌ NADP(+) + 3-hydroxy-eicosatrienoyl-CoA in the intracellular. MNXR62733_i (EC 1.1.1.100), encoded by MetaCyc_GJCG_311_MONOMER or MetaCyc_GJCG_545_MONOMER.
- H(+) + NADPH + a 3-oxo-hexanoyl-[acp] ⇌ an (R)-3-hydroxyhexanoyl-[acp] + NADP(+) in the intracellular. MNXR23864_i (EC 1.1.1.100), encoded by MetaCyc_GJCG_545_MONOMER.
- H2O + a trans hex-2-enoyl-[acp] ⇌ an (R)-3-hydroxyhexanoyl-[acp] in the intracellular. MNXR23865_i (EC 4.2.1.59), no gene assigned.
- H(+) + a 3-oxo-cis-Δ9-hexadecenoyl-[acp] + NADPH ⇌ a 3R-hydroxy cis Δ9-hexadecenoyl-[acp] + NADP(+) in the intracellular. MNXR20969_i (EC 1.1.1.100), encoded by MetaCyc_GJCG_545_MONOMER.
- a 3R-hydroxy cis Δ9-hexadecenoyl-[acp] ⇌ a trans-Δ3-cis-Δ9-hexadecenoyl-[acp] + H2O in the intracellular. MNXR20970_i (EC 4.2.1.59), no gene assigned.
- H(+) + NADPH + a 3-oxo-docosapentaenoyl [acp] ⇌ NADP(+) + 3R-hydroxy-docosapentaenoyl [acp] in the intracellular. MNXR62742_i (EC 1.1.1.100), encoded by MetaCyc_GJCG_545_MONOMER.
- H(+) + a cis,cis-delta7,25-3-oxo-C44:2-[acp] + NADPH ⇌ a cis,cis-delta7,25-3-hydroxyC44:2-[acp] + NADP(+) in the intracellular. MNXR64056_i (EC 1.1.1.100), encoded by MetaCyc_GJCG_311_MONOMER or MetaCyc_GJCG_545_MONOMER.
- H(+) + a cis-delta5-3-oxo-C24:1-[acp] + NADPH ⇌ a cis-delta5-3-hydroxyC24:1-[acp] + NADP(+) in the intracellular. MNXR64080_i (EC 1.1.1.100), encoded by MetaCyc_GJCG_545_MONOMER.
- H(+) + a cis,cis-delta15,33-3-oxo-C52:2-[acp] + NADPH ⇌ a cis,cis-delta15,33-3-hydroxy C52:2-[acp] + NADP(+) in the intracellular. MNXR64017_i (EC 1.1.1.100), encoded by MetaCyc_GJCG_311_MONOMER or MetaCyc_GJCG_545_MONOMER.
- H(+) + a cis,cis-delta5,23-3-oxo-C42:2-[acp] + NADPH ⇌ a cis,cis-delta5,23-3-hydroxyC42:2-[acp] + NADP(+) in the intracellular. MNXR64024_i (EC 1.1.1.100), encoded by MetaCyc_GJCG_311_MONOMER or MetaCyc_GJCG_545_MONOMER.
- NADPH + a 3-oxo-behenoyl-[acp] ⇌ NADP(+) + a (R)-3-hydroxybehenoyl-[acp] in the intracellular. MNXR24442_i (EC 1.1.1.100), encoded by MetaCyc_GJCG_545_MONOMER or MetaCyc_GJCG_311_MONOMER.
- H(+) + NADPH + a 3-oxoacyl-[acp] ⇌ NADP(+) + a (3R)-3-hydroxyacyl-[acyl-carrier protein] in the intracellular. MNXR19616_i (EC 1.1.1.100), encoded by MetaCyc_GJCG_311_MONOMER or MetaCyc_GJCG_545_MONOMER.
- H2O + a trans-2-enoyl-[acyl-carrier protein] ⇌ a (3R)-3-hydroxyacyl-[acyl-carrier protein] in the intracellular. MNXR19611_i (EC 4.2.1.59), no gene assigned.
- H(+) + a 3-oxo-pimelyl-[acp] methyl ester + NADPH ⇌ a 3R-hydroxypimelyl-[acp] methyl ester + NADP(+) in the intracellular. MNXR21510_i (EC 1.1.1.100), encoded by MetaCyc_GJCG_311_MONOMER.
- a 3R-hydroxypimelyl-[acp] methyl ester ⇌ an enoylpimelyl-[acp] methyl ester + H2O in the intracellular. MNXR21511_i (EC 4.2.1.59), no gene assigned.
- H(+) + a cis,cis-delta7,19-3-oxo-C38:2-[acp] + NADPH ⇌ a cis,cis-delta7,19-3-hydroxyC38:2-[acp] + NADP(+) in the intracellular. MNXR64040_i (EC 1.1.1.100), encoded by MetaCyc_GJCG_311_MONOMER or MetaCyc_GJCG_545_MONOMER.
- H(+) + a cis,cis-delta21,39-3-oxo-C58:2-[acp] + NADPH ⇌ a cis,cis-delta21,39-3-hydroxyC58:2-[acp] + NADP(+) in the intracellular. MNXR64074_i (EC 1.1.1.100), encoded by MetaCyc_GJCG_311_MONOMER or MetaCyc_GJCG_545_MONOMER.
- H(+) + a cis,cis-delta11,29-3-oxo-C48:2-[acp] + NADPH ⇌ a cis,cis-delta11,29-3-hydroxy C48:2-[acp] + NADP(+) in the intracellular. MNXR64085_i (EC 1.1.1.100), encoded by MetaCyc_GJCG_311_MONOMER or MetaCyc_GJCG_545_MONOMER.
- H(+) + a cis,cis-delta19,31-3-oxo-C50:2-[acp] + NADPH ⇌ a cis,cis-delta19,31-3-hydroxyC50:2-[acp] + NADP(+) in the intracellular. MNXR64091_i (EC 1.1.1.100), encoded by MetaCyc_GJCG_311_MONOMER or MetaCyc_GJCG_545_MONOMER.
- H(+) + a 3-oxo-cis-Δ7-tetradecenoyl-[acp] + NADPH ⇌ a 3R-hydroxy cis Δ7-tetradecenoyl-[acp] + NADP(+) in the intracellular. MNXR20965_i (EC 1.1.1.100), encoded by MetaCyc_GJCG_311_MONOMER or MetaCyc_GJCG_545_MONOMER.
- a 3R-hydroxy cis Δ7-tetradecenoyl-[acp] ⇌ a trans-Δ3-cis-Δ7-tetradecenoyl-[acp] + H2O in the intracellular. MNXR20966_i (EC 4.2.1.59), no gene assigned.
- H(+) + a 3-oxo-cis-vaccenoyl-[acp] + NADPH ⇌ a (R)-3-hydroxy-cis-vaccenoyl-[acp] + NADP(+) in the intracellular. MNXR23892_i (EC 1.1.1.100), encoded by MetaCyc_GJCG_311_MONOMER.
- a (R)-3-hydroxy-cis-vaccenoyl-[acp] ⇌ a cis-vaccen-2-enoyl-[acp] + H2O in the intracellular. MNXR23893_i (EC 4.2.1.59), no gene assigned.
- H(+) + a cis-vaccen-2-enoyl-[acp] + NADPH ⇌ a cis-vaccenoyl-[acp] + NADP(+) in the intracellular. MNXR23894_i, no gene assigned.
- H(+) + cis-vaccenate + holo-[acyl-carrier protein] ⇌ a cis-vaccenoyl-[acp] + H2O in the intracellular. MNXR37890_i (EC 3.1.2.14), no gene assigned.
- H(+) + a cis,cis-delta13,25-3-oxo-C44:2-[acp] + NADPH ⇌ a cis,cis-delta13,25-3-hydroxyC44:2-[acp] + NADP(+) in the intracellular. MNXR64031_i (EC 1.1.1.100), encoded by MetaCyc_GJCG_311_MONOMER or MetaCyc_GJCG_545_MONOMER.
- H(+) + NADPH + a 3-oxo-palmitoyl-[acp] ⇌ an (R)-3-hydroxypalmitoyl-[acp] + NADP(+) in the intracellular. MNXR23882_i (EC 1.1.1.100), encoded by MetaCyc_GJCG_311_MONOMER.
- H2O + a trans hexadecenoyl-[acp] ⇌ an (R)-3-hydroxypalmitoyl-[acp] in the intracellular. MNXR20008_i (EC 4.2.1.59), no gene assigned.
- H(+) + a cis-delta11-3-oxo-C30:1-[acp] + NADPH ⇌ a cis-delta11-3-hydroxyC30:1-[acp] + NADP(+) in the intracellular. MNXR64021_i (EC 1.1.1.100), encoded by MetaCyc_GJCG_311_MONOMER.
- H(+) + a cis,cis-delta17,29-3-oxo-C48:2-[acp] + NADPH ⇌ a cis,cis-delta17,29-3-hydroxyC48:2-[acp] + NADP(+) in the intracellular. MNXR64079_i (EC 1.1.1.100), encoded by MetaCyc_GJCG_311_MONOMER or MetaCyc_GJCG_545_MONOMER.
- H(+) + a 3-oxo-glutaryl-[acp] methyl ester + NADPH ⇌ a 3R-hydroxyglutaryl-[acp] methyl ester + NADP(+) in the intracellular. MNXR21506_i (EC 1.1.1.100), encoded by MetaCyc_GJCG_311_MONOMER.
- a 3R-hydroxyglutaryl-[acp] methyl ester ⇌ an enoylglutaryl-[acp] methyl ester + H2O in the intracellular. MNXR21507_i (EC 4.2.1.59), no gene assigned.
- H(+) + a 3-oxo-petroslinoyl-[acp] + NADPH ⇌ a (R)-3-hydroxypetroselinoyl-[acp] + NADP(+) in the intracellular. MNXR23888_i (EC 1.1.1.100), encoded by MetaCyc_GJCG_311_MONOMER.
- H(+) + a cis-delta13-3-oxo-C32:1-[acp] + NADPH ⇌ a cis-delta13-3-hydroxyC32:1-[acp] + NADP(+) in the intracellular. MNXR64039_i (EC 1.1.1.100), encoded by MetaCyc_GJCG_311_MONOMER.
- H(+) + a cis-delta15-3-oxo-C34:1-[acp] + NADPH ⇌ a cis-delta15-3-hydroxyC34:1-[acp] + NADP(+) in the intracellular. MNXR64051_i (EC 1.1.1.100), encoded by MetaCyc_GJCG_311_MONOMER.
- H(+) + a cis,cis-delta19,37-3-oxo-C56:2-[acp] + NADPH ⇌ a cis,cis-delta19,37-3-hydroxy-C56:2-[acp] + NADP(+) in the intracellular. MNXR64059_i (EC 1.1.1.100), encoded by MetaCyc_GJCG_311_MONOMER or MetaCyc_GJCG_545_MONOMER.
- H(+) + a cis,cis-delta15,27-3-oxo-C46:2-[acp] + NADPH ⇌ a cis,cis-delta15,27-3-hydroxyC46:2-[acp] + NADP(+) in the intracellular. MNXR64065_i (EC 1.1.1.100), encoded by MetaCyc_GJCG_311_MONOMER or MetaCyc_GJCG_545_MONOMER.
- H(+) + a cis,cis-delta9,27-3-oxo-C46:2-[acp] + NADPH ⇌ a cis,cis-delta9,27-3-hydroxyC46:2-[acp] + NADP(+) in the intracellular. MNXR64073_i (EC 1.1.1.100), encoded by MetaCyc_GJCG_311_MONOMER or MetaCyc_GJCG_545_MONOMER.
- H(+) + a cis-delta7-3-oxo-C26:1-[acp] + NADPH ⇌ a cis-delta7-3-hydroxyC26:1-[acp] + NADP(+) in the intracellular. MNXR64052_i (EC 1.1.1.100), encoded by MetaCyc_GJCG_311_MONOMER.
- H(+) + a 3-oxo-cis-Δ5-dodecenoyl-[acp] + NADPH ⇌ a 3R-hydroxy cis Δ5-dodecenoyl-[acp] + NADP(+) in the intracellular. MNXR24130_i (EC 1.1.1.100), encoded by MetaCyc_GJCG_311_MONOMER or MetaCyc_GJCG_545_MONOMER.
- a trans-Δ3-cis-Δ5-dodecenoyl-[acp] + H2O ⇌ a 3R-hydroxy cis Δ5-dodecenoyl-[acp] in the intracellular. MNXR24131_i (EC 4.2.1.59), no gene assigned.
- H(+) + a cis,cis-delta13,31-3-oxo-C50:2-[acp] + NADPH ⇌ a cis,cis-delta13,31-3-hydroxy C50:2-[acp] + NADP(+) in the intracellular. MNXR64011_i (EC 1.1.1.100), encoded by MetaCyc_GJCG_311_MONOMER or MetaCyc_GJCG_545_MONOMER.
- H(+) + a cis,cis-delta9,21-3-oxo-C40:2-[acp] + NADPH ⇌ a cis,cis-delta9,21-3-hydroxyC40:2-[acp] + NADP(+) in the intracellular. MNXR64037_i (EC 1.1.1.100), encoded by MetaCyc_GJCG_311_MONOMER or MetaCyc_GJCG_545_MONOMER.
- H(+) + a cis,cis-delta17,35-3-oxo-C54:2-[acp] + NADPH ⇌ a cis,cis-delta17,35-3-hydroxyC54:2-[acp] + NADP(+) in the intracellular. MNXR64025_i (EC 1.1.1.100), encoded by MetaCyc_GJCG_311_MONOMER or MetaCyc_GJCG_545_MONOMER.
- H(+) + a cis,cis-delta5,17-3-oxo-C36:2-[acp] + NADPH ⇌ a cis,cis-delta5,17-3-hydroxyC36:2[acp] + NADP(+) in the intracellular. MNXR64058_i (EC 1.1.1.100), encoded by MetaCyc_GJCG_311_MONOMER or MetaCyc_GJCG_545_MONOMER.
- H(+) + a cis,cis-delta11,23-3-oxo-C42:2-[acp] + NADPH ⇌ a cis,cis-delta11,23-3-hydroxyC42:2-[acp] + NADP(+) in the intracellular. MNXR64075_i (EC 1.1.1.100), encoded by MetaCyc_GJCG_311_MONOMER or MetaCyc_GJCG_545_MONOMER.